Glutathione metabolism in Lactobacillus helveticus
Subsystem of Lactobacillus helveticus ATCC 10386 (Tjmoutinho/Lactobacillus), a genome-scale metabolic model of Lactobacillus helveticus. It holds 3 reactions and 3 genes.
The model file names no subsystems; reactions are grouped by the subsystem or pathway that their identifiers have in BiGG, VMH, KEGG or MetaCyc, so a group may be only a fragment of its pathway.

reaction | equation | compartment | EC | gene rule | PMID
rxn00650_c: L-cysteinylglycine dipeptidase | H2O + Cys-Gly <-> Glycine + L-Cysteine | cytosol | 3.4.11.1, 3.4.11.2, 3.4.11.23 | 1587_._20_._peg_._607 or 1587_._20_._peg_._1305 | -
rxn00350_c: glutathione gamma-glutamylaminopeptidase | L-Glutamate + Cys-Gly -> H2O + GSH | cytosol | 2.3.2.2, 3.4.19.13 | - | -
rxn06060_c: Thiosulfate:thiol sulfurtransferase | 2 GSH + H2S2O3 <-> H+ + Sulfite + Oxidized glutathione + H2S | cytosol | 2.8.1.3 | 1587_._20_._peg_._824 | -

Genes: 1587_._20_._peg_._607, 1587_._20_._peg_._1305, 1587_._20_._peg_._824